A KEGG organism pathway
Organism: Nocardia tengchongensis (Prokaryotes > Bacteria > Actinomycetota > Nocardia)
Derived from the reference map by orthology, which does not show that the pathway is active here.

Reaction sequence 1
1) Nitrate => Nitrite. Nitrite + Acceptor + H2O <=> Nitrate + Reduced acceptor (R00798, EC 1.7.99.-). Catalysed by nitrate reductase / nitrite oxidoreductase, alpha subunit: KHQ06_13290; nitrate reductase / nitrite oxidoreductase, beta subunit: narH (KHQ06_13285); nitrate reductase gamma subunit: narI (KHQ06_13270), KHQ06_20770. Alternatively: Nitrate + Hydroquinone <=> Nitrite + Quinone + H2O (R09497, EC 1.7.5.1). Catalysed by nitrate reductase / nitrite oxidoreductase, alpha subunit: KHQ06_13290; nitrate reductase / nitrite oxidoreductase, beta subunit: narH; nitrate reductase gamma subunit: narI, KHQ06_20770.
2) Nitrite => Ammonia. Ammonia + 3 NAD+ + 2 H2O <=> Nitrite + 3 NADH + 3 H+ (R00787, EC 1.7.1.15). Catalysed by nitrite reductase (NADH) large subunit: nirB (KHQ06_13155); nitrite reductase (NADH) small subunit: nirD (KHQ06_13160).

Name of this pathway: Nitrogen cycle - Nocardia tengchongensis
KEGG pathway ntc01310
Class: Pathway map

Modules complete in this genome
- Dissimilatory nitrate reduction, nitrate => ammonia (M00530)
